Lactobacillus rhamnosus CRL1505 (Tjmoutinho/Lactobacillus): Tryptophan metabolism
Organism: Lacticaseibacillus rhamnosus
4 reactions and 3 genes.
The model file names no subsystems; reactions are grouped by the subsystem or pathway that their identifiers have in BiGG, VMH, KEGG or MetaCyc, so a group may be only a fragment of its pathway.

1. rxn03366 (rxn03366_c), EC 1.2.1.-
   H2O + NADP + 5-(2'-Formylethyl)-4,6-dihydroxypicolinate ⇌ NADPH + 2 H+ + 5-(2'-Carboxyethyl)-4,6-dihydroxypicolinate  (cytosol)
   Genes: 1286405_._4_._peg_._2157

2. rxn03365 (rxn03365_c), EC 1.2.1.-
   H2O + NAD + 5-(2'-Formylethyl)-4,6-dihydroxypicolinate ⇌ NADH + 2 H+ + 5-(2'-Carboxyethyl)-4,6-dihydroxypicolinate  (cytosol)
   Genes: 1286405_._4_._peg_._2157

3. 2-oxoadipate dehydrogenase complex (rxn01418_c), EC 1.2.4.2, 1.8.1.4, 2.3.1.61
   NAD + CoA + H+ + 2-Oxoadipate ⇌ NADH + CO2 + Glutaryl-CoA  (cytosol)
   Genes: 1286405_._4_._peg_._2578

4. Indole-3-acetamide amidohydrolase (rxn02222_c), EC 3.5.1.4
   H2O + Indole-3-acetamide → NH3 + Indoleacetate  (cytosol)
   Genes: 1286405_._4_._peg_._2022

Genes: 1286405_._4_._peg_._2157, 1286405_._4_._peg_._2578, 1286405_._4_._peg_._2022